One subsystem of KBase model GCF_000237085.1, a genome-scale metabolic model of Acetivibrio clariflavus DSM 19732: 19 reactions and 34 genes.
The model file names no subsystems; reactions are grouped by the subsystem or pathway that their identifiers have in BiGG, VMH, KEGG or MetaCyc, so a group may be only a fragment of its pathway.

1. Cob(1)alamin transport via ABC system, EC 3.6.3.33
   H2O [cytosol] + ATP [cytosol] + Cbl [extracellular space] => ADP [cytosol] + Phosphate [cytosol] + H+ [cytosol] + Cbl [cytosol]
   Genes: CLOCL_RS20160 and CLOCL_RS17515 and CLOCL_RS20155 and CLOCL_RS20150

2. nonpolar-amino-acid-transporting ATPase, EC 3.6.3.22
   H2O [cytosol] + ATP [cytosol] + L-Methionine [extracellular space] => ADP [cytosol] + Phosphate [cytosol] + L-Methionine [cytosol] + H+ [cytosol]
   Genes: CLOCL_RS13330 and CLOCL_RS18500 and CLOCL_RS18495 and CLOCL_RS13340

3. ethanesulfonate transport via ABC system
   H2O [cytosol] + ATP [cytosol] + ethanesulfonate [extracellular space] => ADP [cytosol] + Phosphate [cytosol] + H+ [cytosol] + ethanesulfonate [cytosol]
   Genes: CLOCL_RS10400 and CLOCL_RS11190 and CLOCL_RS10420 and CLOCL_RS11185 and CLOCL_RS10430 and CLOCL_RS03905 and CLOCL_RS11180 and CLOCL_RS10395

4. Galactitol transport via PEP:Pyr PTS
   Phosphoenolpyruvate [cytosol] + Dulcose [extracellular space] <=> Pyruvate [cytosol] + Galactitol 1-phosphate [cytosol]
   Genes: CLOCL_RS07740

5. ATP phosphohydrolase (taurine-importing), EC 3.6.3.36, 3.A.1.17.-
   H2O [cytosol] + ATP [cytosol] + Taurine [extracellular space] => ADP [cytosol] + Phosphate [cytosol] + H+ [cytosol] + Taurine [cytosol]
   Genes: (CLOCL_RS10400 and CLOCL_RS11190 and CLOCL_RS10420 and CLOCL_RS10430 and CLOCL_RS11185 and CLOCL_RS03905 and CLOCL_RS11180 and CLOCL_RS10395) or CLOCL_RS11175

6. spermidine transport via ABC system, EC 3.6.3.31
   H2O [cytosol] + ATP [cytosol] + Spermidine [extracellular space] => ADP [cytosol] + Phosphate [cytosol] + H+ [cytosol] + Spermidine [cytosol]
   Genes: CLOCL_RS09265 and CLOCL_RS09270 and CLOCL_RS09260 and CLOCL_RS09255

7. D-methionine transport via ABC system, EC 7.4.2.j
   H2O [cytosol] + ATP [cytosol] + D-Methionine [extracellular space] => ADP [cytosol] + Phosphate [cytosol] + H+ [cytosol] + D-Methionine [cytosol]
   Genes: CLOCL_RS13330 and CLOCL_RS18500 and CLOCL_RS18495 and CLOCL_RS13340

8. putrescine transport via ABC system, EC 3.6.3.31
   H2O [cytosol] + ATP [cytosol] + Putrescine [extracellular space] => ADP [cytosol] + Phosphate [cytosol] + H+ [cytosol] + Putrescine [cytosol]
   Genes: CLOCL_RS09265 and CLOCL_RS09270 and CLOCL_RS09260 and CLOCL_RS09255

9. L-arabinose transport via ABC system
   H2O [cytosol] + ATP [cytosol] + L-Arabinose [extracellular space] => ADP [cytosol] + Phosphate [cytosol] + H+ [cytosol] + L-Arabinose [cytosol]
   Genes: (CLOCL_RS06075 and CLOCL_RS06065 and CLOCL_RS06070) or CLOCL_RS02400 or CLOCL_RS19825 or CLOCL_RS19820 or CLOCL_RS19815

10. Maltose-ABC transport, EC 3.6.3.18, 3.6.3.19, 3.A.1.1.-
   H2O [cytosol] + ATP [cytosol] + Maltose [extracellular space] => ADP [cytosol] + Phosphate [cytosol] + H+ [cytosol] + Maltose [cytosol]
   Genes: (CLOCL_RS06075 and CLOCL_RS06065 and CLOCL_RS06070) or CLOCL_RS02400

11. Isethionate transport via ABC system
   H2O [cytosol] + ATP [cytosol] + Isethionate [extracellular space] => ADP [cytosol] + Phosphate [cytosol] + H+ [cytosol] + Isethionate [cytosol]
   Genes: CLOCL_RS10400 and CLOCL_RS11190 and CLOCL_RS10420 and CLOCL_RS11185 and CLOCL_RS10430 and CLOCL_RS03905 and CLOCL_RS11180 and CLOCL_RS10395

12. butanesulfonate transport via ABC system
   H2O [cytosol] + ATP [cytosol] + butanesulfonate [extracellular space] => ADP [cytosol] + Phosphate [cytosol] + H+ [cytosol] + butanesulfonate [cytosol]
   Genes: CLOCL_RS10400 and CLOCL_RS11190 and CLOCL_RS10420 and CLOCL_RS11185 and CLOCL_RS10430 and CLOCL_RS03905 and CLOCL_RS11180 and CLOCL_RS10395

13. formate transport in via proton symport
   Formate [extracellular space] + H+ [extracellular space] <=> Formate [cytosol] + H+ [cytosol]
   Genes: CLOCL_RS04405

14. monosaccharide-transporting ATPase, EC 3.6.3.17
   H2O [cytosol] + ATP [cytosol] + D-Ribose [extracellular space] => ADP [cytosol] + Phosphate [cytosol] + H+ [cytosol] + D-Ribose [cytosol]
   Genes: CLOCL_RS03820 and CLOCL_RS03830 and CLOCL_RS03825

15. sulfoacetate transport via ABC system
   H2O [cytosol] + ATP [cytosol] + Sulfoacetate [extracellular space] => ADP [cytosol] + Phosphate [cytosol] + H+ [cytosol] + Sulfoacetate [cytosol]
   Genes: CLOCL_RS10400 and CLOCL_RS11190 and CLOCL_RS10420 and CLOCL_RS10430 and CLOCL_RS11185 and CLOCL_RS03905 and CLOCL_RS11180 and CLOCL_RS10395

16. methanesulfonate transport via ABC system
   H2O [cytosol] + ATP [cytosol] + methanesulfonate [extracellular space] => ADP [cytosol] + Phosphate [cytosol] + H+ [cytosol] + methanesulfonate [cytosol]
   Genes: CLOCL_RS10400 and CLOCL_RS11190 and CLOCL_RS10420 and CLOCL_RS11185 and CLOCL_RS10430 and CLOCL_RS03905 and CLOCL_RS11180 and CLOCL_RS10395

17. ATP phosphohydrolase (polar-amino-acid-importing), EC 3.6.3.21, 7.4.2.1
   H2O [cytosol] + ATP [cytosol] + L-Glutamine [extracellular space] => ADP [cytosol] + Phosphate [cytosol] + L-Glutamine [cytosol] + H+ [cytosol]
   Genes: CLOCL_RS18470

18. D-Glucose-ABC transport, EC 7.5.2.-
   H2O [cytosol] + ATP [cytosol] + D-Glucose [extracellular space] => ADP [cytosol] + Phosphate [cytosol] + D-Glucose [cytosol] + H+ [cytosol]
   Genes: (CLOCL_RS06075 and CLOCL_RS06065 and CLOCL_RS06070) or CLOCL_RS02400

19. manganese transport in via proton symport, EC 2.A.55.-.-
   Mn2+ [extracellular space] + H+ [extracellular space] => Mn2+ [cytosol] + H+ [cytosol]

Subsystem: Transport, Inner Membrane